One subsystem of pathway_annotated_M_model (cdalldorf/coralme), a genome-scale metabolic model of an organism or community that the file does not name: 61 reactions and 109 genes.
The model file names no subsystems; reactions are grouped by the subsystem or pathway that their identifiers have in BiGG, VMH, KEGG or MetaCyc, so a group may be only a fragment of its pathway.

reaction | equation | compartment | EC | gene rule | PMID
Agmatine/putrescine antiporter (periplasm) | Agmatine [periplasm] + Putrescine [cytosol] ⇌ Agmatine [cytosol] + Putrescine [periplasm] | several | - | G_PA14_37630 [NCTC13359_03786] | -
GLUt2rppirr | L-Glutamate [periplasm] + H+ [periplasm] → L-Glutamate [cytosol] + H+ [cytosol] | several | - | G_PA14_72340 [NCTC13359_00275] | -
Glycine transport via ABC system | ATP [cytosol] + Glycine [periplasm] + H2O [cytosol] → ADP [cytosol] + Glycine [cytosol] + H+ [cytosol] + Phosphate [cytosol] | several | - | G_PA14_14100 [NCTC13359_01560] | -
GLYCLTt4pprev | Glycolate [periplasm] + Sodium [periplasm] ⇌ Glycolate [cytosol] + Sodium [cytosol] | several | - | G_PA14_22350 [NCTC13359_02247] | -
Octadecanoate transport via proton symport | H+ [periplasm] + Octadecanoate (n-C18:0) [periplasm] → H+ [cytosol] + Octadecanoate (n-C18:0) [cytosol] | several | - | G_PA14_27920 [NCTC13359_02766] | -
Octadecenoate transport via proton symport | H+ [periplasm] + Octadecenoate (n-C18:1) [periplasm] → H+ [cytosol] + Octadecenoate (n-C18:1) [cytosol] | several | - | G_PA14_27920 [NCTC13359_02766] | -
transport of malonate [extraorganism-cytosol](secondary symport) | Malonate [extracellular space] + Sodium [extracellular space] ⇌ Malonate [cytosol] + Sodium [cytosol] | several | - | G_PA14_02630 [NCTC13359_00580] and G_PA14_02640 [NCTC13359_00581] | -
D-mannitol transport via ABC system | ATP [cytosol] + H2O [cytosol] + D-Mannitol [extracellular space] → ADP [cytosol] + H+ [cytosol] + D-Mannitol [cytosol] + Phosphate [cytosol] | several | 3.6.3.- | G_PA14_34420 [NCTC13359_03448] and G_PA14_34410 [NCTC13359_03447] and G_PA14_34390 [NCTC13359_03446] and G_PA14_34370 [NCTC13359_03445] | -
rJB00232 | trans-4-Hydroxy-L-proline [extracellular space] + ATP [cytosol] + H2O [cytosol] ⇌ trans-4-Hydroxy-L-proline [cytosol] + ADP [cytosol] + H+ [cytosol] + Phosphate [cytosol] | several | 3.6.3.32 | G_PA14_67270 [NCTC13359_06394] and G_PA14_67280 [NCTC13359_06395] and G_PA14_67300 [NCTC13359_06396] | -
Dipeptide transport via ABC system (ala-gly) | L-alanylglycine [extracellular space] + ATP [cytosol] + H2O [cytosol] → L-alanylglycine [cytosol] + ADP [cytosol] + H+ [cytosol] + Phosphate [cytosol] | several | 3.6.3.23, 3.A.1.5.- | G_PA14_58440 [NCTC13359_05604] and G_PA14_58450 [NCTC13359_05605] and G_PA14_58470 [NCTC13359_05606] and G_PA14_58490 [NCTC13359_05607] | -
Itaconate transport via proton symport | 2 H+ [extracellular space] + Itaconate [extracellular space] ⇌ 2 H+ [cytosol] + Itaconate [cytosol] | several | - | G_PA14_52840 [NCTC13359_05133] and G_PA14_52820 [NCTC13359_05132] and G_PA14_52810 [NCTC13359_05131] | -
rJB00222 | ATP [cytosol] + H2O [cytosol] + D-Sorbitol [extracellular space] ⇌ ADP [cytosol] + H+ [cytosol] + Phosphate [cytosol] + Sorbitol [cytosol] | several | 3.6.3.- | G_PA14_34370 [NCTC13359_03445] and G_PA14_34390 [NCTC13359_03446] and G_PA14_34410 [NCTC13359_03447] and G_PA14_34420 [NCTC13359_03448] | -
Dipeptide transport via ABC system (gly-glu) | ATP [cytosol] + gly-glu-L [extracellular space] + H2O [cytosol] → ADP [cytosol] + gly-glu-L [cytosol] + H+ [cytosol] + Phosphate [cytosol] | several | - | G_PA14_58440 [NCTC13359_05604] and G_PA14_58450 [NCTC13359_05605] and G_PA14_58470 [NCTC13359_05606] and G_PA14_58490 [NCTC13359_05607] | -
Dipeptide transport via ABC system (gly-pro-L) | ATP [cytosol] + gly-pro-L [extracellular space] + H2O [cytosol] → ADP [cytosol] + gly-pro-L [cytosol] + H+ [cytosol] + Phosphate [cytosol] | several | 3.A.1.5.- | G_PA14_58440 [NCTC13359_05604] and G_PA14_58450 [NCTC13359_05605] and G_PA14_58470 [NCTC13359_05606] and G_PA14_58490 [NCTC13359_05607] | -
PQS release | 2-heptyl-3-hydroxy-4-quinolone [cytosol] ⇌ 2-heptyl-3-hydroxy-4-quinolone [extracellular space] | several | - | - | -
phosphonate transport via ABC system | ATP [cytosol] + H2O [cytosol] + Phosphonate [extracellular space] → ADP [cytosol] + H+ [cytosol] + Phosphate [cytosol] + Phosphonate [cytosol] | several | 2.7.8.37, 3.6.3.28 | (G_PA14_21160 [NCTC13359_02161] and G_PA14_21175 [NCTC13359_02162] and G_PA14_21150 [NCTC13359_02160] and G_PA14_21140 [NCTC13359_02159]) or (G_PA14_20400 [NCTC13359_02097] and G_PA14_20420 [NCTC13359_02098]) or (G_PA14_20300 [NCTC13359_02089] and G_PA14_20320 [NCTC13359_02090] and G_PA14_20330 [NCTC13359_02091]) | -
MOPS transport via ABC system | ATP [cytosol] + H2O [cytosol] + MOPS [extracellular space] → ADP [cytosol] + H+ [cytosol] + MOPS [cytosol] + Phosphate [cytosol] | several | 3.6.3.- | (G_PA14_02330 [NCTC13359_00554] and G_PA14_02340 [NCTC13359_00555]) or (G_PA14_34770 [NCTC13359_03526] and G_PA14_34780 [NCTC13359_03527] and G_PA14_34790 [NCTC13359_03528]) or (G_PA14_19520 [NCTC13359_02020] and G_PA14_19510 [NCTC13359_02019] and G_PA14_19500 [NCTC13359_02018]) or (G_PA14_19570 [NCTC13359_02024] and G_PA14_19580 [NCTC13359_02025]) | -
Alginate production outer membrane protein | Acetylated Alginate [cytosol] ⇌ Acetylated Alginate [extracellular space] | several | - | G_PA14_18510 [NCTC13359_01944] | -
Gluconolactonase | Gluconolactone [extracellular space] + H2O [cytosol] ⇌ D-Gluconate [extracellular space] + H+ [cytosol] | several | - | G_PA14_09550 [NCTC13359_01138] or G_PA14_47490 [NCTC13359_04690] | -
rJB00285 | cis-2-Decenoic acid [cytosol] → cis-2-Decenoic acid [extracellular space] | several | - | - | -
L-methionine R-oxide transport via ABC system | ATP [cytosol] + H2O [cytosol] + L-methionine - R-oxide [extracellular space] → ADP [cytosol] + H+ [cytosol] + L-methionine - R-oxide [cytosol] + Phosphate [cytosol] | several | - | G_PA14_34260 [NCTC13359_03435] and G_PA14_34270 [NCTC13359_03436] and G_PA14_34280 [NCTC13359_03437] | -
rJB00237 | Citraconate [extracellular space] + Sodium [extracellular space] ⇌ Citraconate [cytosol] + Sodium [cytosol] | several | - | (G_PA14_52840 [NCTC13359_05133] and G_PA14_52820 [NCTC13359_05132] and G_PA14_52810 [NCTC13359_05131]) or (G_PA14_68290 [NCTC13359_06480] and G_PA14_68280 [NCTC13359_06479] and G_PA14_68260 [NCTC13359_06478]) | -
muconate transport in via proton symport | cis,cis-Muconate [extracellular space] + H+ [extracellular space] ⇌ Cis,cis-Muconate [cytosol] + H+ [cytosol] | several | - | G_PA14_51150 [NCTC13359_04998] | -
THMtpp | H+ [periplasm] + Thiamin [periplasm] ⇌ H+ [cytosol] + Thiamin [cytosol] | several | - | G_PA14_05790 [NCTC13359_00825] or G_PA14_06230 [NCTC13359_00862] | -
THMPPtex | Thiamine diphosphate [extracellular space] ⇌ Thiamine diphosphate [cytosol] | several | - | - | -
NADH16pp_q9 | 4 H+ [cytosol] + NADH [cytosol] + Ubiquinone-9 [cytosol] → 3 H+ [periplasm] + NAD+ [cytosol] + Ubiquinol-9 [cytosol] | several | 1.6.5.3 | G_PA14_30020 [NCTC13359_02956] and G_PA14_30010 [NCTC13359_02955] and G_PA14_29990 [NCTC13359_02954] and G_PA14_29980 [NCTC13359_02953] and G_PA14_29970 [NCTC13359_02952] and G_PA14_29940 [NCTC13359_02951] and G_PA14_29930 [NCTC13359_02950] and G_PA14_29920 [NCTC13359_02949] and G_PA14_29900 [NCTC13359_02948] and G_PA14_29890 [NCTC13359_02947] and G_PA14_29880 [NCTC13359_02946] and G_PA14_29860 [NCTC13359_02945] and G_PA14_29850 [NCTC13359_02944] | -
BTDD_SStex | (2S,3S)-Butane-2,3-diol [extracellular space] ⇌ (2S,3S)-Butane-2,3-diol [periplasm] | several | - | - | -
BTDDtpp_SS | (2S,3S)-Butane-2,3-diol [periplasm] ⇌ (2S,3S)-Butane-2,3-diol [cytosol] | several | - | - | -
BTDD_mesotex | Meso-2,3-Butanediol [extracellular space] ⇌ Meso-2,3-Butanediol [periplasm] | several | - | - | -
BTDDtpp_meso | Meso-2,3-Butanediol [periplasm] ⇌ Meso-2,3-Butanediol [cytosol] | several | - | - | -
Citrate-Mg2+:H+ symporter | Citrate [periplasm] + H+ [periplasm] + Magnesium [periplasm] → Citrate [cytosol] + H+ [cytosol] + Magnesium [cytosol] | several | - | G_PA14_72170 [NCTC13359_00263] | -
L-asparagine transport in via proton symport | L-Asparagine [extracellular space] + H+ [extracellular space] ⇌ L-Asparagine [cytosol] + H+ [cytosol] | several | - | G_PA14_04210 [NCTC13359_00694] | -
DODECtex | n-Dodecane [extracellular space] ⇌ n-Dodecane [periplasm] | several | - | - | -
DODECtpp | n-Dodecane [periplasm] ⇌ n-Dodecane [cytosol] | several | - | - | -
TETDECtex | n-Tetradecane [extracellular space] ⇌ n-Tetradecane [periplasm] | several | - | - | -
TETDECtpp | n-Tetradecane [periplasm] ⇌ n-Tetradecane [cytosol] | several | - | - | -
HEXDECtex | n-Hexadecane [extracellular space] ⇌ n-Hexadecane [periplasm] | several | - | - | -
HEXDECtpp | n-Hexadecane [periplasm] ⇌ n-Hexadecane [cytosol] | several | - | - | -
ACGLUtex | N-Acetyl-L-glutamate [extracellular space] ⇌ N-Acetyl-L-glutamate [periplasm] | several | - | - | -
ACGLUtpp | N-Acetyl-L-glutamate [periplasm] ⇌ N-Acetyl-L-glutamate [cytosol] | several | - | - | -
H+-translocating NADH:quinone oxidoreductase | 2 H+ [cytosol] + NADH [cytosol] + Ubiquinone-8 [cytosol] → H+ [periplasm] + NAD+ [cytosol] + Ubiquinol-8 [cytosol] | several | 1.6.5.- | G_PA14_25280 [NCTC13359_02539] and G_PA14_25305 [NCTC13359_02540] and G_PA14_25320 [NCTC13359_02541] and G_PA14_25330 [NCTC13359_02542] and G_PA14_25340 [NCTC13359_02543] and G_PA14_25350 [NCTC13359_02544] | -
H+-translocating NADH:quinone oxidoreductase | 2 H+ [cytosol] + NADH [cytosol] + Ubiquinone-9 [cytosol] → H+ [periplasm] + NAD+ [cytosol] + Ubiquinol-9 [cytosol] | several | 1.6.5.- | G_PA14_25280 [NCTC13359_02539] and G_PA14_25305 [NCTC13359_02540] and G_PA14_25320 [NCTC13359_02541] and G_PA14_25330 [NCTC13359_02542] and G_PA14_25340 [NCTC13359_02543] and G_PA14_25350 [NCTC13359_02544] | -
PYOH2tex | reduced pyocyanin [cytosol] → reduced pyocyanin [extracellular space] | several | - | - | -
PYOtex | pyocyanin [extracellular space] → pyocyanin [cytosol] | several | - | - | -
5MEPCAtex | 5-methylphenazine-1-carboxylic acid betaine [cytosol] + H+ [extracellular space] ⇌ 5-methylphenazine-1-carboxylic acid betaine [extracellular space] + H+ [cytosol] | several | - | G_PA14_09540 [NCTC13359_01137] and G_PA14_09530 [NCTC13359_01136] and G_PA14_09530 [NCTC13359_01136] and G_PA14_09520 [NCTC13359_01135] and G_PA14_09500 [NCTC13359_01134] | -
PCAtex | phenazine-1-carboxylic acid [extracellular space] → phenazine-1-carboxylic acid [cytosol] | several | - | - | -
PCAH2tex | reduced phenazine-1-carboxylic acid [cytosol] → reduced phenazine-1-carboxylic acid [extracellular space] | several | - | - | -
TYMtpp | Tyramine [periplasm] ⇌ Tyramine [cytosol] | several | - | - | -
CIO3pp_q8 | 3 H+ [cytosol] + 0.5 O2 [cytosol] + Ubiquinol-8 [cytosol] → H2O [cytosol] + 3 H+ [periplasm] + Ubiquinone-8 [cytosol] | several | 1.10.3.- | G_PA14_13030 [NCTC13359_01480] and G_PA14_13040 [NCTC13359_01481] | - Closed in the default model.
CIO3pp_q9 | 3 H+ [cytosol] + 0.5 O2 [cytosol] + Ubiquinol-9 [cytosol] → H2O [cytosol] + 3 H+ [periplasm] + Ubiquinone-9 [cytosol] | several | 1.10.3.- | G_PA14_13030 [NCTC13359_01480] and G_PA14_13040 [NCTC13359_01481] | - Closed in the default model.
CYTBO3_4pp_q9 | 4 H+ [cytosol] + 0.5 O2 [cytosol] + Ubiquinol-9 [cytosol] → H2O [cytosol] + 4 H+ [periplasm] + Ubiquinone-9 [cytosol] | several | 1.10.3.-, 2.5.1.- | G_PA14_47210 [NCTC13359_04666] and G_PA14_47190 [NCTC13359_04665] and G_PA14_47180 [NCTC13359_04664] and G_PA14_47160 [NCTC13359_04663] and G_PA14_47150 [NCTC13359_04662] | - Closed in the default model.
Transport of 23dhbzs (to cytosol) | 2,3-dihydroxybenzoylserine [periplasm] → 2,3-dihydroxybenzoylserine [cytosol] | several | - | - | -
rJB00271 | 2 Ferricytochrome c [cytosol] + 2 H+ [cytosol] + Ubiquinol-9 [cytosol] ⇌ 2 Ferrocytochrome c [cytosol] + 2 H+ [periplasm] + Ubiquinone-9 [cytosol] | several | 1.10.2.2 | G_PA14_57570 [NCTC13359_05529] and G_PA14_57540 [NCTC13359_05528] and G_PA14_57540 [NCTC13359_05528] | -
Cytochrome c peroxidase | 2 Ferrocytochrome c [cytosol] + Hydrogen peroxide [periplasm] → 2 Ferricytochrome c [cytosol] + 2 H2O [periplasm] | several | 1.11.1.5 | G_PA14_60700 [NCTC13359_05818] | -
NIR1 | Ferrocytochrome c [cytosol] + H+ [periplasm] + Nitrite [periplasm] → Ferricytochrome c [cytosol] + H2O [periplasm] + Nitric oxide [periplasm] | several | 1.7.99.1, 1.7.2.1 | (G_PA14_06750 [NCTC13359_00906] and G_PA14_06740 [NCTC13359_00905]) or (G_PA14_06750 [NCTC13359_00906] and G_PA14_06730 [NCTC13359_00904]) | -
NORRDX1 | 2 Ferrocytochrome c [cytosol] + 2 Nitric oxide [periplasm] → 2 Ferricytochrome c [cytosol] + H2O [periplasm] + Nitrous oxide [periplasm] | several | 1.7.2.5 | G_PA14_06810 [NCTC13359_00910] and G_PA14_06830 [NCTC13359_00911] and G_PA14_06840 [NCTC13359_00912] and G_PA14_06740 [NCTC13359_00905] | -
CYTCBB4pp_1 | 2 Ferrocytochrome c [cytosol] + 4 H+ [cytosol] + 0.5 O2 [cytosol] → 2 Ferricytochrome c [cytosol] + H2O [cytosol] + 4 H+ [periplasm] | several | 1.9.3.1 | G_PA14_44400 [NCTC13359_04438] and G_PA14_44390 [NCTC13359_04437] and G_PA14_44380 [NCTC13359_04436] and G_PA14_44370 [NCTC13359_04435] and G_PA14_72460 [NCTC13359_00285] | - Closed in the default model.
CYTCBB4pp_2 | 2 Ferrocytochrome c [cytosol] + 4 H+ [cytosol] + 0.5 O2 [cytosol] → 2 Ferricytochrome c [cytosol] + H2O [cytosol] + 4 H+ [periplasm] | several | 1.9.3.1 | G_PA14_44360 [NCTC13359_04434] and G_PA14_44390 [NCTC13359_04437] and G_PA14_44350 [NCTC13359_04432] and G_PA14_44340 [NCTC13359_04431] and G_PA14_72460 [NCTC13359_00285] | - Closed in the default model.
CYTCBB4pp_3 | 2 Ferrocytochrome c [cytosol] + 4 H+ [cytosol] + 0.5 O2 [cytosol] → 2 Ferricytochrome c [cytosol] + H2O [cytosol] + 4 H+ [periplasm] | several | 1.9.3.1 | (G_PA14_44400 [NCTC13359_04438] and G_PA14_40520 [NCTC13359_04111] and G_PA14_44380 [NCTC13359_04436] and G_PA14_40510 [NCTC13359_04110] and G_PA14_72460 [NCTC13359_00285]) or (G_PA14_44360 [NCTC13359_04434] and G_PA14_44350 [NCTC13359_04432] and G_PA14_40520 [NCTC13359_04111] and G_PA14_40510 [NCTC13359_04110] and G_PA14_72460 [NCTC13359_00285]) | - Closed in the default model.
CYTCBB4pp_4 | 2 Ferrocytochrome c [cytosol] + 4 H+ [cytosol] + 0.5 O2 [cytosol] → 2 Ferricytochrome c [cytosol] + H2O [cytosol] + 4 H+ [periplasm] | several | 1.8.1.2 | (G_PA14_44400 [NCTC13359_04438] and G_PA14_10490 [NCTC13359_01269] and G_PA14_44380 [NCTC13359_04436] and G_PA14_10500 [NCTC13359_01270] and G_PA14_72460 [NCTC13359_00285]) or (G_PA14_44360 [NCTC13359_04434] and G_PA14_10490 [NCTC13359_01269] and G_PA14_40520 [NCTC13359_04111] and G_PA14_10500 [NCTC13359_01270] and G_PA14_72460 [NCTC13359_00285]) | - Closed in the default model.
CYTCAA6pp | 2 Ferrocytochrome c [cytosol] + 6 H+ [cytosol] + 0.5 O2 [cytosol] → 2 Ferricytochrome c [cytosol] + H2O [cytosol] + 6 H+ [periplasm] | several | 1.9.3.1 | G_PA14_01290 [NCTC13359_00477] and G_PA14_01300 [NCTC13359_00478] and G_PA14_01310 [NCTC13359_00479] and G_PA14_01320 [NCTC13359_00480] and G_PA14_72460 [NCTC13359_00285] | - Closed in the default model.

Genes: G_PA14_37630, G_PA14_72340, G_PA14_14100, G_PA14_22350, G_PA14_27920, G_PA14_02630, G_PA14_02640, G_PA14_34420, G_PA14_34410, G_PA14_34390, G_PA14_34370, G_PA14_67270, G_PA14_67280, G_PA14_67300, G_PA14_58440, G_PA14_58450, G_PA14_58470, G_PA14_58490, G_PA14_52840, G_PA14_52820, G_PA14_52810, G_PA14_57570, G_PA14_57540, G_PA14_60700, G_PA14_21160, G_PA14_21175, G_PA14_21150, G_PA14_21140, G_PA14_20400, G_PA14_20420, G_PA14_20300, G_PA14_20320, G_PA14_20330, G_PA14_02330, G_PA14_02340, G_PA14_34770, G_PA14_34780, G_PA14_34790, G_PA14_19520, G_PA14_19510, G_PA14_19500, G_PA14_19570, G_PA14_19580, G_PA14_18510, G_PA14_09550, G_PA14_47490, G_PA14_34260, G_PA14_34270, G_PA14_34280, G_PA14_68290, G_PA14_68280, G_PA14_68260, G_PA14_51150, G_PA14_05790, G_PA14_06230, G_PA14_30020, G_PA14_30010, G_PA14_29990, G_PA14_29980, G_PA14_29970, G_PA14_29940, G_PA14_29930, G_PA14_29920, G_PA14_29900, G_PA14_29890, G_PA14_29880, G_PA14_29860, G_PA14_29850, G_PA14_72170, G_PA14_04210, G_PA14_06750, G_PA14_06740, G_PA14_06730, G_PA14_06810, G_PA14_06830, G_PA14_06840, G_PA14_25280, G_PA14_25305, G_PA14_25320, G_PA14_25330, G_PA14_25340, G_PA14_25350, G_PA14_09540, G_PA14_09530, G_PA14_09520, G_PA14_09500, G_PA14_44400, G_PA14_44390, G_PA14_44380, G_PA14_44370, G_PA14_72460, G_PA14_44360, G_PA14_44350, G_PA14_44340, G_PA14_40520, G_PA14_40510, G_PA14_10490, G_PA14_10500, G_PA14_01290, G_PA14_01300, G_PA14_01310, G_PA14_01320, G_PA14_13030, G_PA14_13040, G_PA14_47210, G_PA14_47190, G_PA14_47180, G_PA14_47160, G_PA14_47150

Subsystem: Transport